One subsystem of AGORA2 Staphylococcus aureus ST228 15532, a genome-scale metabolic model of Staphylococcus aureus ST228 15532, version 2.01: 9 reactions and 9 genes.

- Adenylyl-[ThiS protein] + S-sulfanylcysteine-[IscS protein] + NADPH <-> AMP + HS-[IscS protein] + NADP+ + Thiocarboxy-[ThiS protein] in the cytosol. tRNA uracil 4-sulfurtransferase, encoded by 1075078.3.1578_15.peg.
- ATP + L-cysteine + 1-deoxy-D-xylulose 5-phosphate + L-tyrosine -> 4-Hydroxy-benzyl alcohol + 4-Methyl-5-(2-phosphoethyl)-thiazole + L-alanine + AMP + CO2 + H2O + H+ + Diphosphate in the cytosol. thiazole phosphate synthesis, encoded by Staphylococcus_aureus_ST228_15532__.RAST.CDS.1497 and unknown genes.
- 2-Methyl-4-amino-5-hydroxymethylpyrimidine diphosphate + 4-Methyl-5-(2-phosphoethyl)-thiazole + H+ -> Diphosphate + Thiamin monophosphate in the cytosol. thiamine-phosphate diphosphorylase (EC 2.5.1.3), encoded by Staphylococcus_aureus_ST228_15532__.RAST.CDS.1935.
- 2-Methyl-4-amino-5-hydroxymethylpyrimidine diphosphate + 4-Methyl-5-[2-(phosphonooxy)ethyl]-1,3-thiazole-2-carboxylate + 2 H+ <-> CO2 + Diphosphate + Thiamin monophosphate in the cytosol. Thiamine-phosphate diphosphorylase, encoded by 1075078.3.1924_5.peg.
- ATP + Thiamin -> AMP + H+ + Thiamine diphosphate in the cytosol. Thiamin Pyrophosphokinase (Ec 2.7.6.2), encoded by Staphylococcus_aureus_ST228_15532__.RAST.CDS.1093.
- H2O + Thiamin -> 4-Amino-5-hydroxymethyl-2-methylpyrimidine + 4-Methyl-5-(2-hydroxyethyl)-thiazole + H+ in the cytosol. thiaminase (EC 3.5.99.2), encoded by Staphylococcus_aureus_ST228_15532__.RAST.CDS.1938.
- 4-Amino-5-hydroxymethyl-2-methylpyrimidine + ATP -> 4-Amino-2-methyl-5-phosphomethylpyrimidine + ADP + H+ in the cytosol. hydroxymethylpyrimidine kinase (ATP) (EC 2.7.1.49), encoded by Staphylococcus_aureus_ST228_15532__.RAST.CDS.1937.
- 4-Amino-2-methyl-5-phosphomethylpyrimidine + ATP -> 2-Methyl-4-amino-5-hydroxymethylpyrimidine diphosphate + ADP in the cytosol. phosphomethylpyrimidine kinase (EC 2.7.4.7), encoded by 1075078.3.1926_18.peg.
- 4-Methyl-5-(2-hydroxyethyl)-thiazole + ATP -> 4-Methyl-5-(2-phosphoethyl)-thiazole + ADP + H+ in the cytosol. hydroxyethylthiazole kinase (EC 2.7.1.50), encoded by Staphylococcus_aureus_ST228_15532__.RAST.CDS.1936.

Genes: Staphylococcus_aureus_ST228_15532__.RAST.CDS.1936, Staphylococcus_aureus_ST228_15532__.RAST.CDS.1937, 1075078.3.1926_18.peg, 1075078.3.1578_15.peg, Staphylococcus_aureus_ST228_15532__.RAST.CDS.1497, Staphylococcus_aureus_ST228_15532__.RAST.CDS.1093, Staphylococcus_aureus_ST228_15532__.RAST.CDS.1938, Staphylococcus_aureus_ST228_15532__.RAST.CDS.1935, 1075078.3.1924_5.peg

Subsystem: Thiamine metabolism